# Carbon metabolism - Klebsiella pneumoniae subsp. pneumoniae KPNIH29
KEGG pathway kpv01200
Organism: Klebsiella pneumoniae subsp. pneumoniae KPNIH29 (Prokaryotes > Bacteria > Enterobacteria > Klebsiella)
The steps and any description are KEGG's general ones. This genome's genes are matched to them by orthology.
Only part of this genome's gene assignments is listed here.
Class: Pathway map

[Pentose phosphate pathway (Pentose phosphate cycle) (module M00004, complete in this genome)]
1. beta-D-Glucose 6-phosphate => D-Glucono-1,5-lactone 6-phosphate. beta-D-Glucose 6-phosphate + NADP+ <=> D-Glucono-1,5-lactone 6-phosphate + NADPH + H+ (R02736, EC 1.1.1.363, 1.1.1.49). Catalysed by glucose-6-phosphate 1-dehydrogenase: KPNIH29_16835. Alternatively: beta-D-Glucose 6-phosphate + NAD+ <=> D-Glucono-1,5-lactone 6-phosphate + NADH + H+ (R10907, EC 1.1.1.363). Catalysed by glucose-6-phosphate 1-dehydrogenase: KPNIH29_16835.
2. D-Glucono-1,5-lactone 6-phosphate => 6-Phospho-D-gluconate. D-Glucono-1,5-lactone 6-phosphate + H2O <=> 6-Phospho-D-gluconate (R02035, EC 3.1.1.31). Catalysed by 6-phosphogluconolactonase: KPNIH29_08245.
3. 6-Phospho-D-gluconate => D-Ribulose 5-phosphate. 6-Phospho-D-gluconate + NADP+ <=> D-Ribulose 5-phosphate + CO2 + NADPH + H+ (R01528, EC 1.1.1.44). Catalysed by 6-phosphogluconate dehydrogenase: KPNIH29_17785. Alternatively: 6-Phospho-D-gluconate + NAD+ <=> D-Ribulose 5-phosphate + CO2 + NADH + H+ (R10221, EC 1.1.1.343). Catalysed by 6-phosphogluconate dehydrogenase: KPNIH29_17785.
4. D-Ribulose 5-phosphate <=> D-Xylulose 5-phosphate (R01529, EC 5.1.3.1). Catalysed by ribulose-phosphate 3-epimerase: KPNIH29_24305.
5. From the product of step 3: D-Ribulose 5-phosphate <=> D-Ribose 5-phosphate. D-Ribose 5-phosphate <=> D-Ribulose 5-phosphate (R01056, EC 5.3.1.6). Catalysed by ribose 5-phosphate isomerase A: KPNIH29_22225; ribose 5-phosphate isomerase B: KPNIH29_10020.
6. D-Ribose 5-phosphate + D-Xylulose 5-phosphate <=> Sedoheptulose 7-phosphate + D-Glyceraldehyde 3-phosphate. Sedoheptulose 7-phosphate + D-Glyceraldehyde 3-phosphate <=> D-Ribose 5-phosphate + D-Xylulose 5-phosphate (R01641, EC 2.2.1.1). Catalysed by transketolase: KPNIH29_07300, KPNIH29_07305, KPNIH29_08515, KPNIH29_08520, KPNIH29_10030, KPNIH29_19360, KPNIH29_22270.
7. Sedoheptulose 7-phosphate + D-Glyceraldehyde 3-phosphate <=> D-Erythrose 4-phosphate + D-Fructose 6-phosphate (R08575, EC 2.2.1.2). Catalysed by transaldolase: KPNIH29_03890, KPNIH29_10025, KPNIH29_19355.
8. D-Erythrose 4-phosphate + D-Xylulose 5-phosphate <=> D-Fructose 6-phosphate + D-Glyceraldehyde 3-phosphate. D-Fructose 6-phosphate + D-Glyceraldehyde 3-phosphate <=> D-Erythrose 4-phosphate + D-Xylulose 5-phosphate (R01067, EC 2.2.1.1). Catalysed by transketolase: KPNIH29_07300, KPNIH29_07305, KPNIH29_08515, KPNIH29_08520, KPNIH29_10030, KPNIH29_19360, KPNIH29_22270.
9. D-Fructose 6-phosphate <=> alpha-D-Glucose 6-phosphate. alpha-D-Glucose 6-phosphate <=> D-Fructose 6-phosphate (R13199, EC 5.3.1.9). Catalysed by glucose-6-phosphate isomerase: pgi (KPNIH29_01315).
10. alpha-D-Glucose 6-phosphate <=> beta-D-Glucose 6-phosphate (R02739, EC 5.3.1.9). Catalysed by glucose-6-phosphate isomerase: pgi.

[Glycolysis (Embden-Meyerhof pathway), glucose => pyruvate (module M00001, complete in this genome)]
1. alpha-D-Glucose => alpha-D-Glucose 6-phosphate. ATP + alpha-D-Glucose <=> ADP + alpha-D-Glucose 6-phosphate (R01786, EC 2.7.1.2). Catalysed by glucokinase: glk (KPNIH29_19015).
2. alpha-D-Glucose 6-phosphate <=> D-Fructose 6-phosphate. Reaction R13199 (pgi), as in step 9 of module M00004.
3. D-Fructose 6-phosphate => D-Fructose 1,6-bisphosphate. ATP + D-Fructose 6-phosphate <=> ADP + D-Fructose 1,6-bisphosphate (R00756, EC 2.7.1.11). Catalysed by 6-phosphofructokinase 1: KPNIH29_00360; 6-phosphofructokinase 2: KPNIH29_15860.
4. D-Fructose 1,6-bisphosphate <=> Glycerone phosphate + D-Glyceraldehyde 3-phosphate (R01068, EC 4.1.2.13). Catalysed by fructose-bisphosphate aldolase, class II: KPNIH29_05655, KPNIH29_22255; fructose-bisphosphate aldolase, class I: KPNIH29_18010.
5. Glycerone phosphate <=> D-Glyceraldehyde 3-phosphate. D-Glyceraldehyde 3-phosphate <=> Glycerone phosphate (R01015, EC 5.3.1.1). Catalysed by triosephosphate isomerase (TIM): KPNIH29_25600.
6. D-Glyceraldehyde 3-phosphate <=> 3-Phospho-D-glyceroyl phosphate. D-Glyceraldehyde 3-phosphate + Orthophosphate + NAD+ <=> 3-Phospho-D-glyceroyl phosphate + NADH + H+ (R01061, EC 1.2.1.12). Catalysed by glyceraldehyde 3-phosphate dehydrogenase (phosphorylating): KPNIH29_10690, KPNIH29_11950, KPNIH29_13335.
7. 3-Phospho-D-glyceroyl phosphate <=> 3-Phospho-D-glycerate. ATP + 3-Phospho-D-glycerate <=> ADP + 3-Phospho-D-glyceroyl phosphate (R01512, EC 2.7.2.3). Catalysed by phosphoglycerate kinase: KPNIH29_22260.
8. 3-Phospho-D-glycerate <=> 2-Phospho-D-glycerate. 2-Phospho-D-glycerate <=> 3-Phospho-D-glycerate (R01518, EC 5.4.2.11, 5.4.2.12). Catalysed by 2,3-bisphosphoglycerate-dependent phosphoglycerate mutase: gpmA (KPNIH29_08180); 2,3-bisphosphoglycerate-independent phosphoglycerate mutase: KPNIH29_25330; 2,3-bisphosphoglycerate-dependent phosphoglycerate mutase: KPNIH29_03815.
9. 2-Phospho-D-glycerate <=> Phosphoenolpyruvate. 2-Phospho-D-glycerate <=> Phosphoenolpyruvate + H2O (R00658, EC 4.2.1.11). Catalysed by enolase 1/2/3: eno (KPNIH29_21090).
10. Phosphoenolpyruvate => Pyruvate. ATP + Pyruvate <=> ADP + Phosphoenolpyruvate (R00200, EC 2.7.1.40). Catalysed by pyruvate kinase: KPNIH29_15590, KPNIH29_16850.

[Citrate cycle (TCA cycle, Krebs cycle) (module M00009, complete in this genome)]
1. Acetyl-CoA + Oxaloacetate <=> Citrate. Citrate + CoA <=> Acetyl-CoA + H2O + Oxaloacetate (R00351, EC 2.3.3.1). Catalysed by citrate synthase: gltA (KPNIH29_06690), gltA (KPNIH29_08010).
2. Citrate => Isocitrate. Citrate <=> cis-Aconitate + H2O (R01325, EC 4.2.1.3). Catalysed by aconitate hydratase: KPNIH29_11095; aconitate hydratase 2 / 2-methylisocitrate dehydratase: KPNIH29_04465. Then: Isocitrate <=> cis-Aconitate + H2O (R01900, EC 4.2.1.3). Catalysed by aconitate hydratase: KPNIH29_11095; aconitate hydratase 2 / 2-methylisocitrate dehydratase: KPNIH29_04465. Alternatively: Citrate <=> Isocitrate (R01324, EC 4.2.1.3). Catalysed by aconitate hydratase: KPNIH29_11095; aconitate hydratase 2 / 2-methylisocitrate dehydratase: KPNIH29_04465.
3. Isocitrate => 2-Oxoglutarate. Isocitrate + NADP+ <=> Oxalosuccinate + NADPH + H+ (R01899, EC 1.1.1.42). Catalysed by isocitrate dehydrogenase: KPNIH29_10120. Then: Oxalosuccinate <=> 2-Oxoglutarate + CO2 (R00268, EC 1.1.1.42). Catalysed by isocitrate dehydrogenase: KPNIH29_10120. Alternatively: Isocitrate + NADP+ <=> 2-Oxoglutarate + CO2 + NADPH + H+ (R00267, EC 1.1.1.42). Catalysed by isocitrate dehydrogenase: KPNIH29_10120.
4. 2-Oxoglutarate + Enzyme N6-(lipoyl)lysine => [Dihydrolipoyllysine-residue succinyltransferase] S-succinyldihydrolipoyllysine. 2-Oxoglutarate + Thiamin diphosphate <=> 3-Carboxy-1-hydroxypropyl-ThPP + CO2 (R00621, EC 1.2.4.2). Catalysed by 2-oxoglutarate dehydrogenase E1 component: KPNIH29_08035. Then: 3-Carboxy-1-hydroxypropyl-ThPP + Enzyme N6-(lipoyl)lysine <=> [Dihydrolipoyllysine-residue succinyltransferase] S-succinyldihydrolipoyllysine + Thiamin diphosphate (R03316, EC 1.2.4.2). Catalysed by 2-oxoglutarate dehydrogenase E1 component: KPNIH29_08035. Alternatively: 2-Oxoglutarate + Enzyme N6-(lipoyl)lysine <=> [Dihydrolipoyllysine-residue succinyltransferase] S-succinyldihydrolipoyllysine + CO2 (R01700, EC 1.2.4.2). Catalysed by 2-oxoglutarate dehydrogenase E1 component: KPNIH29_08035.
5. [Dihydrolipoyllysine-residue succinyltransferase] S-succinyldihydrolipoyllysine => Succinyl-CoA + Enzyme N6-(dihydrolipoyl)lysine. Succinyl-CoA + Enzyme N6-(dihydrolipoyl)lysine <=> CoA + [Dihydrolipoyllysine-residue succinyltransferase] S-succinyldihydrolipoyllysine (R02570, EC 2.3.1.61). Catalysed by 2-oxoglutarate dehydrogenase E2 component (dihydrolipoamide succinyltransferase): KPNIH29_08040.
6. Enzyme N6-(dihydrolipoyl)lysine => Enzyme N6-(lipoyl)lysine. Enzyme N6-(dihydrolipoyl)lysine + NAD+ <=> Enzyme N6-(lipoyl)lysine + NADH + H+ (R07618, EC 1.8.1.4). Catalysed by dihydrolipoyl dehydrogenase: KPNIH29_04440.
7. Succinyl-CoA <=> Succinate. ATP + Succinate + CoA <=> ADP + Orthophosphate + Succinyl-CoA (R00405, EC 6.2.1.5). Catalysed by succinyl-CoA synthetase alpha subunit: KPNIH29_08050; succinyl-CoA synthetase beta subunit: sucC (KPNIH29_08045).
8. Succinate <=> Fumarate. Quinone + Succinate <=> Hydroquinone + Fumarate (R02164, EC 1.3.5.1). Catalysed by succinate dehydrogenase flavoprotein subunit: sdhA (KPNIH29_08025); succinate dehydrogenase iron-sulfur subunit: sdhB (KPNIH29_08030); succinate dehydrogenase cytochrome b subunit: sdhC (KPNIH29_08015); succinate dehydrogenase membrane anchor subunit: sdhD (KPNIH29_08020); succinate dehydrogenase flavoprotein subunit: KPNIH29_02150; succinate dehydrogenase iron-sulfur subunit: KPNIH29_02145; succinate dehydrogenase subunit C: KPNIH29_02140; succinate dehydrogenase subunit D: KPNIH29_02135.
9. Fumarate <=> (S)-Malate. (S)-Malate <=> Fumarate + H2O (R01082, EC 4.2.1.2). Catalysed by fumarate hydratase, class I: KPNIH29_12020, KPNIH29_12440; fumarate hydratase, class II: fumC (KPNIH29_12025).
10. (S)-Malate => Oxaloacetate. (S)-Malate + NAD+ <=> Oxaloacetate + NADH + H+ (R00342, EC 1.1.1.37). Catalysed by malate dehydrogenase: KPNIH29_23725. Alternatively: (S)-Malate + Quinone <=> Oxaloacetate + Hydroquinone (R00361, EC 1.1.5.4). Catalysed by malate dehydrogenase (quinone): KPNIH29_12485, KPNIH29_18430.

[Glyoxylate cycle (module M00012, complete in this genome)]
1. Acetyl-CoA + Oxaloacetate <=> Citrate. Reaction R00351 (gltA), as in step 1 of module M00009.
2. Citrate => cis-Aconitate. Reaction R01325 (KPNIH29_11095, KPNIH29_04465), as in step 2 of module M00009.
3. cis-Aconitate => Isocitrate. Reaction R01900 (KPNIH29_11095, KPNIH29_04465), as in step 2 of module M00009.
4. Isocitrate => Glyoxylate. Isocitrate <=> Succinate + Glyoxylate (R00479, EC 4.1.3.1). Catalysed by isocitrate/methylisocitrate lyase: KPNIH29_01265.
5. Acetyl-CoA + Glyoxylate <=> (S)-Malate. (S)-Malate + CoA <=> Acetyl-CoA + H2O + Glyoxylate (R00472, EC 2.3.3.9). Catalysed by malate synthase: KPNIH29_01260.
6. (S)-Malate <=> Oxaloacetate. Reaction R00342 (KPNIH29_23725), as in step 10 of module M00009.

[Entner-Doudoroff pathway, glucose-6P => glyceraldehyde-3P + pyruvate (module M00008, complete in this genome)]
1. beta-D-Glucose 6-phosphate => D-Glucono-1,5-lactone 6-phosphate. Reaction R02736 (KPNIH29_16835), as in step 1 of module M00004.
2. D-Glucono-1,5-lactone 6-phosphate => 6-Phospho-D-gluconate. Reaction R02035 (KPNIH29_08245), as in step 2 of module M00004.
3. 6-Phospho-D-gluconate => 2-Dehydro-3-deoxy-6-phospho-D-gluconate. 6-Phospho-D-gluconate <=> 2-Dehydro-3-deoxy-6-phospho-D-gluconate + H2O (R02036, EC 4.2.1.12). Catalysed by phosphogluconate dehydratase: KPNIH29_16830.
4. 2-Dehydro-3-deoxy-6-phospho-D-gluconate <=> D-Glyceraldehyde 3-phosphate + Pyruvate (R05605, EC 4.1.2.14). Catalysed by 2-dehydro-3-deoxyphosphogluconate aldolase / (4S)-4-hydroxy-2-oxoglutarate aldolase: KPNIH29_16825.

[Glycine cleavage system (module M00621, complete in this genome)]
1. Glycine + Lipoylprotein <=> [Protein]-S8-aminomethyldihydrolipoyllysine + CO2 (R03425, EC 1.4.4.2). Catalysed by glycine cleavage system P protein (glycine dehydrogenase): KPNIH29_22170.
2. [Protein]-S8-aminomethyldihydrolipoyllysine + Tetrahydrofolate <=> Dihydrolipoylprotein + 5,10-Methylenetetrahydrofolate + Ammonia (R04125, EC 2.1.2.10). Catalysed by glycine cleavage system T protein (aminomethyltransferase): gcvT (KPNIH29_22180).
3. Dihydrolipoylprotein => Lipoylprotein. Dihydrolipoylprotein + NAD+ <=> Lipoylprotein + NADH + H+ (R03815, EC 1.8.1.4). Catalysed by dihydrolipoyl dehydrogenase: KPNIH29_04440.
4. From the substrate of step 2: Glycine + Tetrahydrofolate => Ammonia + 5,10-Methylenetetrahydrofolate. Glycine + Tetrahydrofolate + NAD+ <=> 5,10-Methylenetetrahydrofolate + Ammonia + CO2 + NADH + H+ (R01221, EC 1.4.1.27). Catalysed by glycine cleavage system P protein (glycine dehydrogenase): KPNIH29_22170; dihydrolipoyl dehydrogenase: KPNIH29_04440; glycine cleavage system T protein (aminomethyltransferase): gcvT; glycine cleavage system H protein: KPNIH29_22175.

[Serine biosynthesis, glycerate-3P => serine (module M00020, complete in this genome)]
1. 3-Phospho-D-glycerate => 3-Phosphonooxypyruvate. 3-Phospho-D-glycerate + NAD+ <=> 3-Phosphonooxypyruvate + NADH + H+ (R01513, EC 1.1.1.95). Catalysed by D-3-phosphoglycerate dehydrogenase / 2-oxoglutarate reductase: KPNIH29_07530, KPNIH29_22215.
2. 3-Phosphonooxypyruvate => O-Phospho-L-serine. O-Phospho-L-serine + 2-Oxoglutarate <=> 3-Phosphonooxypyruvate + L-Glutamate (R04173, EC 2.6.1.52). Catalysed by phosphoserine aminotransferase: KPNIH29_09095.
3. O-Phospho-L-serine => L-Serine. O-Phospho-L-serine + H2O <=> L-Serine + Orthophosphate (R00582, EC 3.1.3.3). Catalysed by phosphoserine phosphatase: serB (KPNIH29_03780).

[Pyruvate oxidation, pyruvate => acetyl-CoA (module M00307, complete in this genome)]
1. Pyruvate + Thiamin diphosphate => 2-(alpha-Hydroxyethyl)thiamine diphosphate. Pyruvate + Thiamin diphosphate <=> 2-(alpha-Hydroxyethyl)thiamine diphosphate + CO2 (R00014, EC 1.2.4.1). Catalysed by pyruvate dehydrogenase E1 component: aceE (KPNIH29_04430).
2. 2-(alpha-Hydroxyethyl)thiamine diphosphate + Enzyme N6-(lipoyl)lysine <=> [Dihydrolipoyllysine-residue acetyltransferase] S-acetyldihydrolipoyllysine + Thiamin diphosphate (R03270, EC 1.2.4.1). Catalysed by pyruvate dehydrogenase E1 component: aceE.
3. [Dihydrolipoyllysine-residue acetyltransferase] S-acetyldihydrolipoyllysine => Acetyl-CoA + Enzyme N6-(dihydrolipoyl)lysine. Acetyl-CoA + Enzyme N6-(dihydrolipoyl)lysine <=> CoA + [Dihydrolipoyllysine-residue acetyltransferase] S-acetyldihydrolipoyllysine (R02569, EC 2.3.1.12). Catalysed by pyruvate dehydrogenase E2 component (dihydrolipoyllysine-residue acetyltransferase): aceF (KPNIH29_04435).
Alternative to steps 1-3: Pyruvate => Acetyl-CoA. Pyruvate + CoA + NAD+ <=> Acetyl-CoA + CO2 + NADH + H+ (R00209, EC 1.2.1.104). Catalysed by pyruvate dehydrogenase E1 component: aceE; dihydrolipoyl dehydrogenase: KPNIH29_04440; pyruvate dehydrogenase E2 component (dihydrolipoyllysine-residue acetyltransferase): aceF. Alternatively: 2 Reduced ferredoxin + Acetyl-CoA + CO2 + 2 H+ <=> 2 Oxidized ferredoxin + Pyruvate + CoA (R01196, EC 1.2.7.1). Catalysed by pyruvate-ferredoxin/flavodoxin oxidoreductase: KPNIH29_11655, KPNIH29_17520. Alternatively: Pyruvate + CoA + Oxidized flavodoxin <=> Acetyl-CoA + CO2 + Reduced flavodoxin (R10866, EC 1.2.8.1). Catalysed by pyruvate-ferredoxin/flavodoxin oxidoreductase: KPNIH29_11655, KPNIH29_17520.
4. Enzyme N6-(dihydrolipoyl)lysine => Enzyme N6-(lipoyl)lysine. Reaction R07618 (KPNIH29_04440), as in step 6 of module M00009.

[Cysteine biosynthesis, serine => cysteine (module M00021, complete in this genome)]
1. L-Serine => O-Acetyl-L-serine. L-Serine + Acetyl-CoA <=> O-Acetyl-L-serine + CoA (R00586, EC 2.3.1.30). Catalysed by serine O-acetyltransferase: cysE (KPNIH29_25305).
2. O-Acetyl-L-serine + Hydrogen sulfide => L-Cysteine. O-Acetyl-L-serine + Hydrogen sulfide <=> L-Cysteine + Acetate (R00897, EC 2.5.1.47). Catalysed by cysteine synthase: KPNIH29_19155.

[Phosphate acetyltransferase-acetate kinase pathway, acetyl-CoA => acetate (module M00579, complete in this genome)]
1. Acetyl-CoA <=> Acetyl phosphate. Acetyl-CoA + Orthophosphate <=> CoA + Acetyl phosphate (R00230, EC 2.3.1.8). Catalysed by phosphate acetyltransferase: KPNIH29_18745.
2. Acetyl phosphate <=> Acetate. ATP + Acetate <=> ADP + Acetyl phosphate (R00315, EC 2.7.2.1). Catalysed by acetate kinase: KPNIH29_18740.

[Reductive pentose phosphate cycle (Calvin cycle) (module M00165, partly present)]
1. CO2 + D-Ribulose 1,5-bisphosphate => 3-Phospho-D-glycerate. Reaction R00024.
2. 3-Phospho-D-glycerate <=> 3-Phospho-D-glyceroyl phosphate. Reaction R01512 (KPNIH29_22260), as in step 7 of module M00001.
3. 3-Phospho-D-glyceroyl phosphate <=> D-Glyceraldehyde 3-phosphate. Reaction R01061 (KPNIH29_10690, KPNIH29_11950, KPNIH29_13335), as in step 6 of module M00001.
4. D-Glyceraldehyde 3-phosphate <=> Glycerone phosphate. Reaction R01015 (KPNIH29_25600), as in step 5 of module M00001.
5. D-Glyceraldehyde 3-phosphate + Glycerone phosphate <=> D-Fructose 1,6-bisphosphate. Reaction R01068 (KPNIH29_05655, KPNIH29_22255, KPNIH29_18010), as in step 4 of module M00001.
6. D-Fructose 1,6-bisphosphate => D-Fructose 6-phosphate. D-Fructose 1,6-bisphosphate + H2O <=> D-Fructose 6-phosphate + Orthophosphate (R00762, EC 3.1.3.11). Catalysed by fructose-1,6-bisphosphatase II: KPNIH29_25580; fructose-1,6-bisphosphatase I: KPNIH29_02525.
7. D-Fructose 6-phosphate + D-Glyceraldehyde 3-phosphate <=> D-Erythrose 4-phosphate + D-Xylulose 5-phosphate. Reaction R01067 (KPNIH29_07300, KPNIH29_07305, KPNIH29_08515, KPNIH29_08520, KPNIH29_10030, KPNIH29_19360, KPNIH29_22270), as in step 8 of module M00004.
8. D-Erythrose 4-phosphate + Glycerone phosphate => Sedoheptulose 1,7-bisphosphate. Sedoheptulose 1,7-bisphosphate <=> Glycerone phosphate + D-Erythrose 4-phosphate (R01829, EC 4.1.2.13). Catalysed by fructose-bisphosphate aldolase, class II: KPNIH29_05655, KPNIH29_22255; fructose-bisphosphate aldolase, class I: KPNIH29_18010.
9. From the product of step 7: D-Erythrose 4-phosphate + D-Fructose 6-phosphate <=> Sedoheptulose 7-phosphate + D-Glyceraldehyde 3-phosphate. Reaction R08575 (KPNIH29_03890, KPNIH29_10025, KPNIH29_19355), as in step 7 of module M00004.
10. From the product of step 8: Sedoheptulose 1,7-bisphosphate => Sedoheptulose 7-phosphate. Reaction R01845.
11. Sedoheptulose 7-phosphate + D-Glyceraldehyde 3-phosphate <=> D-Ribose 5-phosphate + D-Xylulose 5-phosphate. Reaction R01641 (KPNIH29_07300, KPNIH29_07305, KPNIH29_08515, KPNIH29_08520, KPNIH29_10030, KPNIH29_19360, KPNIH29_22270), as in step 6 of module M00004.
12. D-Ribose 5-phosphate <=> D-Ribulose 5-phosphate. Reaction R01056 (KPNIH29_22225, KPNIH29_10020), as in step 5 of module M00004.
13. From the product of step 11: D-Xylulose 5-phosphate <=> D-Ribulose 5-phosphate. Reaction R01529 (KPNIH29_24305), as in step 4 of module M00004.
14. D-Ribulose 5-phosphate => D-Ribulose 1,5-bisphosphate. ATP + D-Ribulose 5-phosphate <=> ADP + D-Ribulose 1,5-bisphosphate (R01523, EC 2.7.1.19). Catalysed by phosphoribulokinase: KPNIH29_24220.

[Reductive citrate cycle (Arnon-Buchanan cycle) (module M00173, partly present)]
1. Acetyl-CoA <=> Pyruvate. Reaction R01196 (KPNIH29_11655, KPNIH29_17520), as in the alternative to steps 1-3 of module M00307. Alternatively: Reaction R10866 (KPNIH29_11655, KPNIH29_17520), as in the alternative to steps 1-3 of module M00307.
2. Pyruvate => Phosphoenolpyruvate. ATP + Pyruvate + H2O <=> AMP + Phosphoenolpyruvate + Orthophosphate (R00199, EC 2.7.9.2). Catalysed by pyruvate, water dikinase: KPNIH29_15740.
3. Phosphoenolpyruvate => Oxaloacetate. Orthophosphate + Oxaloacetate <=> H2O + Phosphoenolpyruvate + CO2 (R00345, EC 4.1.1.31). Catalysed by phosphoenolpyruvate carboxylase: KPNIH29_00475.
4. Oxaloacetate <=> (S)-Malate. Reaction R00342 (KPNIH29_23725), as in step 10 of module M00009.
5. (S)-Malate <=> Fumarate. Reaction R01082 (KPNIH29_12020, KPNIH29_12440, fumC), as in step 9 of module M00009.
6. Fumarate <=> Succinate. Reaction R02164 (sdhA, sdhB, sdhC, sdhD, KPNIH29_02150, KPNIH29_02145, KPNIH29_02140, KPNIH29_02135), as in step 8 of module M00009.
7. Succinate <=> Succinyl-CoA. Reaction R00405 (KPNIH29_08050, sucC), as in step 7 of module M00009.
8. Succinyl-CoA <=> 2-Oxoglutarate. Reaction R01197.
9. 2-Oxoglutarate <=> Isocitrate. Reaction R00267 (KPNIH29_10120), as in step 3 of module M00009.
10. Isocitrate => cis-Aconitate. Reaction R01900 (KPNIH29_11095, KPNIH29_04465), as in step 2 of module M00009.
11. cis-Aconitate => Citrate. Reaction R01325 (KPNIH29_11095, KPNIH29_04465), as in step 2 of module M00009.
12. Citrate => (3S)-Citryl-CoA. Reaction R01322.
13. (3S)-Citryl-CoA => Oxaloacetate + Acetyl-CoA. Reaction R00354.

[Further reactions]
Acetyl-CoA => Malonyl-CoA. ATP + Acetyl-CoA + HCO3- <=> ADP + Orthophosphate + Malonyl-CoA (R00742, EC 6.4.1.2). Catalysed by acetyl-CoA carboxylase, biotin carboxylase subunit: KPNIH29_23835; acetyl-CoA carboxylase carboxyl transferase subunit alpha: KPNIH29_04860; acetyl-CoA carboxylase carboxyl transferase subunit beta: KPNIH29_18845; acetyl-CoA/propionyl-CoA/long-chain acyl-CoA carboxylase, biotin carboxylase, biotin carboxyl carrier protein: KPNIH29_27195.
3-Hydroxypropionyl-CoA => Propenoyl-CoA. 3-Hydroxypropionyl-CoA <=> Propenoyl-CoA + H2O (R03045, EC 4.2.1.17). Catalysed by 3-hydroxyacyl-CoA dehydrogenase / enoyl-CoA hydratase / 3-hydroxybutyryl-CoA epimerase: fadJ (KPNIH29_18930); 3-hydroxyacyl-CoA dehydrogenase / enoyl-CoA hydratase / 3-hydroxybutyryl-CoA epimerase / enoyl-CoA isomerase: fadB (KPNIH29_00975).
Propanoyl-CoA => (S)-Methylmalonyl-CoA. ATP + Propanoyl-CoA + HCO3- <=> ADP + Orthophosphate + (S)-Methylmalonyl-CoA (R01859, EC 6.4.1.3). Catalysed by acetyl-CoA/propionyl-CoA/long-chain acyl-CoA carboxylase, biotin carboxylase, biotin carboxyl carrier protein: KPNIH29_27195.
Crotonoyl-CoA <=> (S)-3-Hydroxybutanoyl-CoA. (S)-3-Hydroxybutanoyl-CoA <=> Crotonoyl-CoA + H2O (R03026, EC 4.2.1.17). Catalysed by 3-hydroxyacyl-CoA dehydrogenase / enoyl-CoA hydratase / 3-hydroxybutyryl-CoA epimerase: fadJ; 3-hydroxyacyl-CoA dehydrogenase / enoyl-CoA hydratase / 3-hydroxybutyryl-CoA epimerase / enoyl-CoA isomerase: fadB.
(S)-3-Hydroxybutanoyl-CoA <=> Acetoacetyl-CoA. (S)-3-Hydroxybutanoyl-CoA + NAD+ <=> Acetoacetyl-CoA + NADH + H+ (R01975, EC 1.1.1.35). Catalysed by 3-hydroxyacyl-CoA dehydrogenase / enoyl-CoA hydratase / 3-hydroxybutyryl-CoA epimerase: fadJ; 3-hydroxyacyl-CoA dehydrogenase / enoyl-CoA hydratase / 3-hydroxybutyryl-CoA epimerase / enoyl-CoA isomerase: fadB.
Acetoacetyl-CoA <=> Acetyl-CoA. 2 Acetyl-CoA <=> CoA + Acetoacetyl-CoA (R00238, EC 2.3.1.9). Catalysed by acetyl-CoA C-acetyltransferase: KPNIH29_13250, KPNIH29_15190, KPNIH29_21785.
Hydrogen peroxide => Oxygen. 2 Hydrogen peroxide <=> Oxygen + 2 H2O (R00009, EC 1.11.1.6). Catalysed by catalase: katE (KPNIH29_10900).
Glycine => L-Serine. 5,10-Methylenetetrahydrofolate + Glycine + H2O <=> Tetrahydrofolate + L-Serine (R00945, EC 2.1.2.1). Catalysed by glycine hydroxymethyltransferase: KPNIH29_19750.
(S)-Malate <=> Pyruvate. (S)-Malate + NAD+ <=> Pyruvate + CO2 + NADH + H+ (R00214, EC 1.1.1.38). Catalysed by malate dehydrogenase (oxaloacetate-decarboxylating): KPNIH29_14125.
Acetate => Acetyl-CoA. ATP + Acetate + CoA <=> AMP + Diphosphate + Acetyl-CoA (R00235, EC 6.2.1.1). Catalysed by acetyl-CoA synthetase: KPNIH29_01715.
CO2 => Formate. CO2 + Hydrogen <=> Formate (R12754, EC 1.17.98.5). Catalysed by formate dehydrogenase (hydrogenase) / hydrogen-dependent carbon dioxide reductase: KPNIH29_01735, KPNIH29_01740, KPNIH29_15360.
10-Formyltetrahydrofolate => 5,10-Methenyltetrahydrofolate. 5,10-Methenyltetrahydrofolate + H2O <=> 10-Formyltetrahydrofolate + H+ (R01655, EC 3.5.4.9). Catalysed by methylenetetrahydrofolate dehydrogenase (NADP+) / methenyltetrahydrofolate cyclohydrolase: KPNIH29_06365.
5,10-Methenyltetrahydrofolate => 5,10-Methylenetetrahydrofolate. 5,10-Methylenetetrahydrofolate + NADP+ <=> 5,10-Methenyltetrahydrofolate + NADPH (R01220, EC 1.5.1.5). Catalysed by methylenetetrahydrofolate dehydrogenase (NADP+) / methenyltetrahydrofolate cyclohydrolase: KPNIH29_06365.
5,10-Methylenetetrahydrofolate => 5-Methyltetrahydrofolate. 5-Methyltetrahydrofolate + NAD+ <=> 5,10-Methylenetetrahydrofolate + NADH + H+ (R07168, EC 1.5.1.54). Catalysed by methylenetetrahydrofolate reductase (NADH): metF (KPNIH29_00445).
3-Oxopropanoate => Acetyl-CoA. 3-Oxopropanoate + CoA + NAD+ <=> Acetyl-CoA + CO2 + NADH + H+ (R00705, EC 1.2.1.18, 1.2.1.27). Catalysed by malonate-semialdehyde dehydrogenase (acetylating) / methylmalonate-semialdehyde dehydrogenase: KPNIH29_02775.
3-Oxopropanoate => Acetyl-CoA. 3-Oxopropanoate + CoA + NADP+ <=> Acetyl-CoA + CO2 + NADPH + H+ (R00706, EC 1.2.1.18). Catalysed by malonate-semialdehyde dehydrogenase (acetylating) / methylmalonate-semialdehyde dehydrogenase: KPNIH29_02775.
2-Dehydro-3-deoxy-D-gluconate => 2-Dehydro-3-deoxy-6-phospho-D-gluconate. ATP + 2-Dehydro-3-deoxy-D-gluconate <=> ADP + 2-Dehydro-3-deoxy-6-phospho-D-gluconate (R01541, EC 2.7.1.45). Catalysed by 2-dehydro-3-deoxygluconokinase: KPNIH29_24920, KPNIH29_25120.
Oxaloacetate => Phosphoenolpyruvate. ATP + Oxaloacetate <=> ADP + Phosphoenolpyruvate + CO2 (R00341, EC 4.1.1.49). Catalysed by phosphoenolpyruvate carboxykinase (ATP): KPNIH29_16375, KPNIH29_24385.
(S)-Malate <=> Pyruvate + CO2. (S)-Malate + NADP+ <=> Pyruvate + CO2 + NADPH + H+ (R00216, EC 1.1.1.40). Catalysed by malate dehydrogenase (oxaloacetate-decarboxylating)(NADP+): KPNIH29_19350.
D-Ribose 5-phosphate <=> 5-Phospho-alpha-D-ribose 1-diphosphate. ATP + D-Ribose 5-phosphate <=> AMP + 5-Phospho-alpha-D-ribose 1-diphosphate (R01049, EC 2.7.6.1). Catalysed by ribose-phosphate pyrophosphokinase: KPNIH29_16165.
2-Oxoglutarate <=> L-Glutamate. L-Glutamate + NADP+ + H2O <=> 2-Oxoglutarate + Ammonia + NADPH + H+ (R00248, EC 1.4.1.3). Catalysed by glutamate dehydrogenase (NAD(P)+): KPNIH29_11890.
(Z)-But-2-ene-1,2,3-tricarboxylate <=> (2S,3R)-3-Hydroxybutane-1,2,3-tricarboxylate. (2S,3R)-3-Hydroxybutane-1,2,3-tricarboxylate <=> (Z)-But-2-ene-1,2,3-tricarboxylate + H2O (R04425, EC 4.2.1.99). Catalysed by aconitate hydratase 2 / 2-methylisocitrate dehydratase: KPNIH29_04465; aconitate hydratase A / 2-methylisocitrate dehydratase: KPNIH29_11095.
(S)-3-Hydroxybutanoyl-CoA <=> Acetoacetyl-CoA. (S)-3-Hydroxybutanoyl-CoA + NADP+ <=> Acetoacetyl-CoA + NADPH + H+ (R01976, EC 1.1.1.157). Catalysed by 3-hydroxybutyryl-CoA dehydrogenase: KPNIH29_11810, KPNIH29_15195.
2-Oxoglutarate => Succinyl-CoA. 2-Oxoglutarate + CoA + NAD+ <=> Succinyl-CoA + CO2 + NADH + H+ (R08549, EC 1.2.1.105). Catalysed by 2-oxoglutarate dehydrogenase E1 component: KPNIH29_08035; dihydrolipoyl dehydrogenase: KPNIH29_04440; 2-oxoglutarate dehydrogenase E2 component (dihydrolipoamide succinyltransferase): KPNIH29_08040.
alpha-D-Glucose 6-phosphate <=> beta-D-Fructose 6-phosphate (R02740, EC 5.3.1.9). Catalysed by glucose-6-phosphate isomerase: pgi.
L-Serine => Ammonia + Pyruvate. L-Serine <=> Pyruvate + Ammonia (R00220, EC 4.3.1.17, 4.3.1.19). Catalysed by L-serine dehydratase: KPNIH29_16630, KPNIH29_21175; threonine dehydratase: KPNIH29_00610, KPNIH29_16430.
Formate => CO2. Formate + NAD+ <=> H+ + CO2 + NADH (R00519, EC 1.17.1.9). Catalysed by formate dehydrogenase major subunit: KPNIH29_00220, KPNIH29_00225; formate dehydrogenase iron-sulfur subunit: KPNIH29_00215; formate dehydrogenase subunit gamma: KPNIH29_00210.
D-Gluconic acid => 6-Phospho-D-gluconate. ATP + D-Gluconic acid <=> ADP + 6-Phospho-D-gluconate (R01737, EC 2.7.1.12). Catalysed by gluconokinase: gntK (KPNIH29_24535).
Formaldehyde => Formate. S-Formylglutathione + H2O <=> Formate + Glutathione (R00527, EC 3.1.2.12). Catalysed by S-formylglutathione hydrolase: KPNIH29_18230.
Formaldehyde => Formate. S-(Hydroxymethyl)glutathione + NAD+ <=> S-Formylglutathione + NADH + H+ (R06983, EC 1.1.1.284). Catalysed by S-(hydroxymethyl)glutathione dehydrogenase / alcohol dehydrogenase: KPNIH29_14680.
D-Glucono-1,5-lactone => D-Gluconic acid. D-Glucono-1,5-lactone + H2O <=> D-Gluconic acid (R01519, EC 3.1.1.17). Catalysed by gluconolactonase: KPNIH29_25465.

[Modules complete in this genome]
Serine biosynthesis, glycerate-3P => serine (M00020)
Cysteine biosynthesis, serine => cysteine (M00021)
Citrate cycle, first carbon oxidation, oxaloacetate => 2-oxoglutarate (M00010)
Citrate cycle, second carbon oxidation, 2-oxoglutarate => oxaloacetate (M00011)
Glyoxylate cycle (M00012)
Glycolysis, core module involving three-carbon compounds (M00002)
Pentose phosphate pathway (Pentose phosphate cycle) (M00004)
PRPP biosynthesis, ribose-5P => PRPP (M00005)
Pentose phosphate pathway, oxidative phase, glucose-6P => ribulose-5P (M00006)
Glycolysis (Embden-Meyerhof pathway), glucose => pyruvate (M00001)
Pentose phosphate pathway, non-oxidative phase, fructose-6P => ribose-5P (M00007)
Entner-Doudoroff pathway, glucose-6P => glyceraldehyde-3P + pyruvate (M00008)
Citrate cycle (TCA cycle, Krebs cycle) (M00009)
Glycine cleavage system (M00621)
Phosphate acetyltransferase-acetate kinase pathway, acetyl-CoA => acetate (M00579)
CAM (Crassulacean acid metabolism), dark (M00168)
Pyruvate oxidation, pyruvate => acetyl-CoA (M00307)
